L-isoleucine degradation II in an organism or community that the file does not name
Subsystem of Fischerella-sp-NIES-3754 (paromita98/RECONSTRUCTION-OF-GENOME-SCALE-METABOLIC-MODEL), a genome-scale metabolic model of an organism or community that the file does not name. It holds 21 reactions.

1. Ethanol:NAD+ oxidoreductase (rxn00543_c0), EC 1.1.1.1
   NAD + Ethanol <-> H+ + NADH + Acetaldehyde  (cytosol)

2. Glycerol:NAD+ oxidoreductase (rxn00763_c0), EC 1.1.1.1
   NAD + Glycerol <-> H+ + NADH + D-Glyceraldehyde  (cytosol)

3. L-Leucine:2-oxoglutarate aminotransferase (rxn00806_c0), EC 2.6.1.42
   2-Oxoglutarate + L-Leucine <-> L-Glutamate + 4MOP  (cytosol)

4. L-Valine:2-oxoglutarate aminotransferase (rxn00903_c0), EC 2.6.1.42
   2-Oxoglutarate + L-Valine <-> L-Glutamate + 3-Methyl-2-oxobutanoate  (cytosol)

5. L-Isoleucine:2-oxoglutarate aminotransferase (rxn01575_c0), EC 2.6.1.42
   2-Oxoglutarate + L-Isoleucine <-> L-Glutamate + 3MOP  (cytosol)

6. (3S)-3-Methyl-2-oxopentanoate carboxy-lyase (rxn02748_c0), EC 4.1.1.72
   H+ + 3MOP -> CO2 + 2-Methylbutanal  (cytosol)

7. Retinol:NAD+ oxidoreductase (rxn01530_c0), EC 1.1.1.1
   NAD + Retinol <-> H+ + NADH + Retinal  (cytosol)

8. Propane-1,3-diol:NAD+ 1-oxidoreductase (rxn01710_c0), EC 1.1.1.1
   H+ + NADH + Propanal <-> NAD + Optal  (cytosol)

9. Phenylethylalcohol:NAD+ oxidoreductase (rxn01902_c0), EC 1.1.1.1
   NAD + 2-phenylethanol <-> H+ + NADH + alpha-Tolualdehyde  (cytosol)

10. 4-Hydroxyphenylethanol:NAD+ oxidoreductase (rxn02996_c0), EC 1.1.1.1
   NAD + Tyrosol <-> H+ + NADH + 4-Hydroxyphenylacetaldehyde  (cytosol)

11. rxn03282 (rxn03282_c0), EC 1.1.1.1
   NAD + 5beta-Cholestane-3alpha,7alpha,26-triol <-> H+ + NADH + 3alpha,7alpha-Dihydroxy-5beta-cholestan-26-al  (cytosol)

12. 3,4-Dihydroxyphenylethyleneglycol:NAD+ oxidoreductase (rxn03333_c0), EC 1.1.1.1
   NAD + 3,4-Dihydroxyphenylethyleneglycol <-> H+ + NADH + 3,4-Dihydroxymandelaldehyde  (cytosol)

13. 3-Methylbutanol:NAD(P) oxidoreductase (rxn03955_c0), EC 1.1.1.1
   NAD + Isoamyl alcohol <-> H+ + NADH + 3-Methylbutanal  (cytosol)

14. 1-hydroxymethylnaphthalene:NAD+ oxidoreductase (rxn04726_c0), EC 1.1.1.1
   NAD + 1-Naphthalenemethanol <-> H+ + NADH + 1-Naphthaldehyde  (cytosol)

15. (2-naphthyl)methanol:NAD+ oxidoreductase (rxn04736_c0), EC 1.1.1.1
   NAD + (2-Naphthyl)methanol <-> H+ + NADH + 2-Naphthaldehyde  (cytosol)

16. Trichloroethanol:NAD+ oxidoreductase (rxn04908_c0), EC 1.1.1.1
   H+ + NADH + Chloral hydrate -> H2O + NAD + Trichloroethanol  (cytosol)

17. alcophosphamide:NAD+ oxidoreductase (rxn11809_c0), EC 1.1.1.1
   H+ + NADH + Aldophosphamide <-> NAD + Alcophosphamide  (cytosol)

18. 2-phenyl-1,3-propanediol monocarbamate:NAD+ oxidoreductase (rxn11834_c0), EC 1.1.1.1
   NAD + 2-Phenyl-1,3-propanediol monocarbamate <-> H+ + NADH + 3-Carbamoyl-2-phenylpropionaldehyde  (cytosol)

19. 4-hydroxy-5-phenyltetrahydro-1,3-oxazin-2-one:NAD+ oxidoreductase (rxn11838_c0), EC 1.1.1.1
   NAD + 4-Hydroxy-5-phenyltetrahydro-1,3-oxazin-2-one <-> H+ + NADH + 5-Phenyl-1,3-oxazinane-2,4-dione  (cytosol)

20. trans-3-Chloro-2-propene-1-ol:NAD+ oxidoreductase (rxn14054_c0), EC 1.1.1.1
   NAD + trans-3-Chloro-2-propene-1-ol <-> H+ + NADH + 3-Chloroallyl aldehyde  (cytosol)

21. cis-3-Chloro-2-propene-1-ol:NAD+ oxidoreductase (rxn14089_c0), EC 1.1.1.1
   NAD + cis-3-Chloro-2-propene-1-ol <-> H+ + NADH + cis-3-Chloroallyl aldehyde  (cytosol)